Nucleotide Salvage Pathway in Bacillus subtilis subsp. subtilis str. 168
Subsystem of al1_transposed_filled_constrained (YahyaFarooqi/AntiGEM), a genome-scale metabolic model of Bacillus subtilis subsp. subtilis str. 168. It holds 29 reactions and 21 genes.
The model file names no subsystems; reactions are grouped by the subsystem or pathway that their identifiers have in BiGG, VMH, KEGG or MetaCyc, so a group may be only a fragment of its pathway.

1. Adenosine kinase (ADNK1), EC 2.7.1.74, 2.7.1.20
   Adenosine + ATP → ADP + AMP + H+  (cytosol)
   Genes: dck [BSU00140]
   Rhea 20827, 20824; KEGG R00185; MetaNetX MNXR95456

2. Adenylate kinase (ADK1), EC 2.7.4.3
   AMP + ATP ⇌ 2 ADP  (cytosol)
   Genes: adk [BSU01370]
   Rhea 12975, 12973; KEGG R00127; MetaNetX MNXR95450

3. Deoxyadenylate kinase (DADK), EC 2.7.4.11, 2.7.4.13, 2.7.4.3
   ATP + DAMP → ADP + DADP  (cytosol)
   Genes: adk [BSU01370]
   Rhea 23100, 23103; KEGG R01547; MetaNetX MNXR96117 Closed in the default model.

4. Nucleoside-diphosphate kinase (ATP:dADP) (NDPK8), EC 2.7.4.6
   ATP + DADP → ADP + DATP  (cytosol)
   Genes: ndk [BSU22730]
   Rhea 27675, 27674; KEGG R01137; MetaNetX MNXR101940 Closed in the default model.

5. ATP:cytidine 5'-phosphotransferase (CYTDK1), EC 2.7.1.48, 2.7.1.213
   ATP + Cytidine → ADP + CMP + H+  (cytosol)
   Genes: udk [BSU27330]
   Rhea 24675, 24676; KEGG R00513; MetaNetX MNXR97041 Closed in the default model.

6. Deoxyguanylate kinase (dGMP:ATP) (DGK1), EC 2.7.4.13, 2.7.4.12, 2.7.4.8
   ATP + DGMP → ADP + DGDP  (cytosol)
   Genes: gmk [BSU15680]
   Rhea 12697, 12699; KEGG R02090; MetaNetX MNXR97320

7. Hypoxanthine phosphoribosyltransferase (Hypoxanthine) (HXPRT), EC 2.4.2.8
   Hypoxanthine + 5-Phospho-alpha-D-ribose 1-diphosphate → IMP + Diphosphate  (cytosol)
   Genes: hprT [BSU00680]
   Rhea 17976, 17974; KEGG R01132; MetaNetX MNXR100752 Closed in the default model.

8. Deoxyuridine kinase (ATP:Deoxyuridine) (DURIK1), EC 2.7.1.145, 2.7.1.21
   ATP + Deoxyuridine → ADP + DUMP + H+  (cytosol)
   Genes: tdk [BSU37060]
   Rhea 28209, 28206; KEGG R02099; MetaNetX MNXR97817 Closed in the default model.

9. Thymidylate synthase (TMDS), EC 2.1.1.45
   DUMP + 5,10-Methylenetetrahydrofolate → 7,8-Dihydrofolate + DTMP  (cytosol)
   Genes: thyA [BSU17680] or thyB [BSU21820]
   Rhea 12106, 12104; KEGG R02101; MetaNetX MNXR104889 Closed in the default model.

10. DTMP kinase (DTMPK), EC 2.7.4.13, 2.7.4.12, 2.7.4.9
   ATP + DTMP → ADP + DTDP  (cytosol)
   Genes: tmk [BSU00280]
   Rhea 13520, 13518; KEGG R02094; MetaNetX MNXR97804 Closed in the default model.

11. Nucleoside-diphosphate kinase (ATP:dCDP) (NDPK7), EC 2.7.4.6
   ADP + DCTP → ATP + DCDP  (cytosol)
   Genes: ndk [BSU22730]
   Rhea 27678, 27681; KEGG R02326; MetaNetX MNXR101939

12. Nucleoside-diphosphate kinase (ATP:CDP) (NDPK3), EC 2.7.4.6
   ADP + CTP → ATP + CDP  (cytosol)
   Genes: ndk [BSU22730]
   Rhea 25240, 25239; KEGG R00570; MetaNetX MNXR101936

13. Cytidylate kinase (CMP) (CYTK1), EC 2.7.4.25, 2.7.4.14
   ADP + CDP → ATP + CMP  (cytosol)
   Genes: cmk [BSU22890]
   Rhea 11603, 11601; KEGG R00512; MetaNetX MNXR97047

14. Ribonucleoside-diphosphate reductase (CDP) (RNDR3), EC 1.17.4.1
   CDP + Reduced thioredoxin → DCDP + H2O + Oxidized thioredoxin  (cytosol)
   Genes: nrdE [BSU17380] and nrdF [BSU17390] and nrdI [BSU17370]
   KEGG R02024; MetaNetX MNXR104064 Closed in the default model.

15. Nucleoside-diphosphate kinase (ATP:dTDP) (NDPK4), EC 2.7.4.6
   ADP + DTTP → ATP + DTDP  (cytosol)
   Genes: ndk [BSU22730]
   Rhea 27682, 27684; KEGG R02093; MetaNetX MNXR101937

16. Nucleoside-diphosphate kinase (ATP:dGDP) (NDPK5), EC 2.7.4.6
   ADP + DGTP → ATP + DGDP  (cytosol)
   Genes: ndk [BSU22730]
   Rhea 27692, 27690; KEGG R01857; MetaNetX MNXR96118

17. Nucleoside-diphosphate kinase (ATP:GDP) (NDPK1), EC 2.7.4.6
   ATP + GDP → ADP + GTP  (cytosol)
   Genes: ndk [BSU22730]
   Rhea 27689, 27686; KEGG R00330; MetaNetX MNXR96119 Closed in the default model.

18. Nucleoside-diphosphate kinase (ATP:UDP) (NDPK2), EC 2.7.4.6
   ADP + UTP → ATP + UDP  (cytosol)
   Genes: ndk [BSU22730]
   Rhea 25101, 25098; KEGG R00156; MetaNetX MNXR101935

19. Nicotinate-nucleotide adenylyltransferase (NNATr), EC 2.7.7.18, 2.7.7.1
   ATP + H+ + Nicotinate D-ribonucleotide → Deamino-NAD+ + Diphosphate  (cytosol)
   Genes: nadD [BSU25640]
   Rhea 22863, 22861; KEGG R03005; MetaNetX MNXR101978

20. Ribonucleoside-diphosphate reductase (UDP) (RNDR4), EC 1.17.4.1
   Reduced thioredoxin + UDP → DUDP + H2O + Oxidized thioredoxin  (cytosol)
   Genes: nrdE [BSU17380] and nrdF [BSU17390] and nrdI [BSU17370]
   KEGG R02018; MetaNetX MNXR104066 Closed in the default model.

21. Uridine kinase  ATPUridine (URIK1), EC 2.7.1.48, 2.7.1.213
   ATP + Uridine → ADP + H+ + UMP  (cytosol)
   Genes: udk [BSU27330]
   Rhea 16828, 16826; KEGG R00964; MetaNetX MNXR105162 Closed in the default model.

22. Xanthine phosphoribosyltransferase (XPPT), EC 2.4.2.8, 2.4.2.22
   5-Phospho-alpha-D-ribose 1-diphosphate + Xanthine → Diphosphate + Xanthosine 5'-phosphate  (cytosol)
   Genes: xpt [BSU22070]
   Rhea 10800, 10803; KEGG R02142; MetaNetX MNXR105243 Closed in the default model.

23. UMP kinase (UMPK), EC 2.7.4.4, 2.7.4.22, 2.7.4.14
   ADP + UDP → ATP + UMP  (cytosol)
   Genes: cmk [BSU22890] or pyrH [BSU16510]
   Rhea 24400, 24402; KEGG R00158; MetaNetX MNXR105118

24. Purine-nucleoside phosphorylase (Deoxyguanosine) (PUNP4), EC 2.4.2.1, 2.4.2.4
   Deoxyguanosine + Phosphate → 2-Deoxy-D-ribose 1-phosphate + Guanine  (cytosol)
   Genes: deoD [BSU19630] or pupG [BSU23490]
   Rhea 27741, 27738; KEGG R01969; MetaNetX MNXR103346 Closed in the default model.

25. Thymidine phosphorylase (TMDPP), EC 2.4.2.4, 2.4.2.2
   2-Deoxy-D-ribose 1-phosphate + Thymine → Phosphate + Thymidine  (cytosol)
   Genes: pdp [BSU39400]
   Rhea 16040, 16038; KEGG R01570; MetaNetX MNXR104887

26. 5'-nucleotidase (dTMP) (NTD5), EC 3.1.3.35, 3.1.3.89, 3.1.3.5
   Phosphate + Thymidine → DTMP + H2O  (cytosol)
   Genes: yfkN [BSU07840]
   Rhea 11081, 11083; KEGG R01569; MetaNetX MNXR102035

27. Guanine phosphoribosyltransferase (GUAPRT), EC 2.4.2.8, 2.4.2.7, 2.4.2.22
   Guanine + 5-Phospho-alpha-D-ribose 1-diphosphate → GMP + Diphosphate  (cytosol)
   Genes: hprT [BSU00680]
   Rhea 25427, 25426; KEGG R01229; MetaNetX MNXR100409

28. Guanylate kinase (GMP:ATP) (GK1), EC 2.7.4.8
   ATP + GMP → ADP + GDP  (cytosol)
   Genes: gmk [BSU15680]
   Rhea 20783, 20782; KEGG R00332; MetaNetX MNXR100144 Closed in the default model.

29. Ribonucleoside-diphosphate reductase (ADP) (RNDR1), EC 1.17.4.1
   ADP + Reduced thioredoxin → DADP + H2O + Oxidized thioredoxin  (cytosol)
   Genes: nrdE [BSU17380] and nrdF [BSU17390] and nrdI [BSU17370]
   KEGG R02017; MetaNetX MNXR104060 Closed in the default model.

Genes: dck, adk, udk, cmk, gmk, tmk, hprT, tdk, ndk, nadD, nrdE, nrdF, nrdI, pdp, thyA, thyB, yfkN, xpt, pyrH, deoD, pupG